One subsystem of SRR9220408.asm1 (Gibbons-Lab/2021_microbiome_course_data), a genome-scale metabolic model of an organism or community that the file does not name: 4 reactions and 2 genes.
The model file names no subsystems; reactions are grouped by the subsystem or pathway that their identifiers have in BiGG, VMH, KEGG or MetaCyc, so a group may be only a fragment of its pathway.

- 5-amino-1-(5-phospho-D-ribosyl)imidazole + 2 H+ -> 4-Amino-5-hydroxymethyl-2-methylpyrimidine + Glycolaldehyde + Phosphate in the cytosol. 4 amino 5 hydroxymethyl 2 methylpyrimidine synthetase, encoded by k141_23_16.
- H2O + Thiamin monophosphate -> Phosphate + Thiamin in the cytosol. Thiamin phosphatase (EC 3.1.3.2), no gene assigned.
- H2O + Thiamin -> 4-Amino-5-hydroxymethyl-2-methylpyrimidine + 4-Methyl-5-(2-hydroxyethyl)-thiazole + H+ in the cytosol. Thiaminase (EC 3.5.99.2), no gene assigned.
- L-Cysteine + 1-deoxy-D-xylulose + Oxidized ferredoxin + L-Tyrosine -> 4-Hydroxy-benzyl alcohol + 4-Methyl-5-(2-hydroxyethyl)-thiazole + CO2 + Reduced ferredoxin + H2O + 2 H+ + Ammonium + Pyruvate in the cytosol. Thiazole synthesis from xylulose, encoded by k141_66_102.

Subsystem: Thiamine metabolism